Sphingolipid metabolism in Penicillium chrysogenum
Subsystem of Penicillium chrysogenum genome-scale model (SysBioChalmers/RAVEN), a genome-scale metabolic model of Penicillium chrysogenum. It holds 32 reactions.

1. CDP-diacylglycerol:myo-inositol 3-phosphatidyltransferase, EC 2.7.8.11
   CDP-diacylglycerols + myo-inositol => 1-phosphatidyl-1D-myo-inositols + CMP  (cytosol)

2. IPC synthase, mannosyl diphosphorylinositol ceramide synthase, EC 2.-.-.-
   1-phosphatidyl-1D-myo-inositols + cerebrin 2 => inositol phosphorylceramide  (cytosol)

3. mannosylinositol phosphorylceramide (MIPC) synthase
   GDP-mannose + inositol phosphorylceramide => GDP + mannose-inositol-P-ceramide  (cytosol)

4. mannosylinositol phosphorylceramide (MIPC) synthase
   GDP-mannose + mannose-inositol-P-ceramide => di-mannosyl-inositol-P-ceramide + GDP  (cytosol)

5. galactosyltransferase, EC 2.4.1.-
   di-mannosyl-inositol-P-ceramide + UDP-D-galactose => galactosyl-dimannosyl-inositol-P-ceramide + UDP  (cytosol)

6. galactosyltransferase, EC 2.4.1.-
   galactosyl-dimannosyl-inositol-P-ceramide + UDP-D-galactose => digalactosyl-dimannosyl-inositol-P-ceramide + UDP  (cytosol)

7. galactosyltransferase, EC 2.4.1.-
   digalactosyl-dimannosyl-inositol-P-ceramide + UDP-D-galactose => trigalactosyldimannosylinositol-P-ceramide + UDP  (cytosol)

8. palmitoyl-CoA:L-serine C-palmitoyltransferase (decarboxylating), EC 2.3.1.50
   L-serine + palmitoyl-CoA => 3-dehydrosphinganine (C18) + CO2 + CoA  (cytosol)

9. sphinganine:NADP+ 3-oxidoreductase, EC 1.1.1.102
   3-dehydrosphinganine (C18) + NADPH => NADP(+) + sphinganine (C18)  (cytosol)

10. sphingosine hydroxylase/ syringomycin response protein 2, EC 1.-.-.-
   NADPH + O2 + sphinganine (C18) => NADP(+) + phytosphingosine (C18)  (cytosol)

11. ceramide synthase, EC 2.3.1.24
   phytosphingosine (C18) + stearoyl-CoA => cerebrin 1 (comp. A) + CoA  (cytosol)

12. artificial reaction
   0.25 cerebrin 1 (comp. A) + 0.25 cerebrin 1 (comp. B) + 0.25 cerebrin 1 (comp. C) + 0.25 cerebrin 1 (comp. D) => cerebrin 1  (cytosol)

13. ceramide synthase, EC 2.3.1.24
   octadecenoyl-CoA + phytosphingosine (C18) => cerebrin 1 (comp. B) + CoA  (cytosol)

14. ceramide synthase, EC 2.3.1.24
   sphinganine (C18) + stearoyl-CoA => cerebrin 2 (comp. A) + CoA  (cytosol)

15. artificial reaction
   0.25 cerebrin 2 (comp. A) + 0.25 cerebrin 2 (comp. B) + 0.25 cerebrin 2 (comp. C) + 0.25 cerebrin 2 (comp. D) => cerebrin 2  (cytosol)

16. 2-hydroxyacylsphingosine 1-beta-galactosyltransferase, EC 2.4.1.45
   cerebrin 2 (comp. A) + UDP-D-galactose => galactosylceramide (comp. A) + UDP  (cytosol)

17. artifical reaction
   0.5 galactosylceramide (comp. A) + 0.5 galactosylceramide (comp. B) => galactosylceramides  (cytosol)

18. ceramide synthase, EC 2.3.1.24
   octadecenoyl-CoA + sphinganine (C18) => cerebrin 2 (comp. B) + CoA  (cytosol)

19. 2-hydroxyacylsphingosine 1-beta-galactosyltransferase, EC 2.4.1.45
   cerebrin 2 (comp. B) + UDP-D-galactose => galactosylceramide (comp. B) + UDP  (cytosol)

20. serine C-palmitoyltransferase, EC 2.3.1.50
   L-serine + stearoyl-CoA => 3-dehydrosphinganine (C20) + CO2 + CoA  (cytosol)

21. sphinganine:NADP+ 3-oxidoreductase, EC 1.1.1.102
   3-dehydrosphinganine (C20) + NADPH => NADP(+) + sphinganine (C20)  (cytosol)

22. sphingosine hydroxylase/ syringomycin response protein 2, EC 1.-.-.-
   NADPH + O2 + sphinganine (C20) => NADP(+) + phytosphingosine (C20)  (cytosol)

23. ceramide synthase, EC 2.3.1.24
   phytosphingosine (C20) + stearoyl-CoA => cerebrin 1 (comp. C) + CoA  (cytosol)

24. ceramide synthase, EC 2.3.1.24
   octadecenoyl-CoA + phytosphingosine (C20) => cerebrin 1 (comp. D) + CoA  (cytosol)

25. ceramide synthase, EC 2.3.1.24
   sphinganine (C20) + stearoyl-CoA => cerebrin 2 (comp. C) + CoA  (cytosol)

26. ceramide synthase, EC 2.3.1.24
   octadecenoyl-CoA + sphinganine (C20) => cerebrin 2 (comp. D) + CoA  (cytosol)

27. serine C-palmitoyltransferase, EC 2.3.1.50
   heptadecenoyl-CoA + L-serine => 3-dehydrosphinganine (C19:1) + CO2 + CoA  (cytosol)

28. sphinganine:NADP+ 3-oxidoreductase, EC 1.1.1.102
   3-dehydrosphinganine (C19:1) + NADPH => NADP(+) + sphinganine (C19:1)  (cytosol)

29. ceramide synthase, EC 2.3.1.24
   sphinganine (C19:1) + stearoyl-CoA => cerebroside 1 + CoA  (cytosol)

30. 2-hydroxyacylsphingosine 1-beta-glucosyltransferase, EC 2.4.1.80
   cerebroside 1 + UDP-glucose => glucocerebroside 1 + UDP  (cytosol)

31. ceramide synthase, EC 2.3.1.24
   octadecenoyl-CoA + sphinganine (C19:1) => cerebroside 2 + CoA  (cytosol)

32. 2-hydroxyacylsphingosine 1-beta-glucosyltransferase, EC 2.4.1.80
   cerebroside 2 + UDP-glucose => glucocerebroside 2 + UDP  (cytosol)